One subsystem of C_acetobutylicum (DriesClose/Validation-PaRMMoSaHN), a genome-scale metabolic model of an organism or community that the file does not name: 29 reactions and 10 genes.

1. L-Tryptophan:2-oxoglutarate aminotransferase, EC 2.6.1.1, 2.6.1.57, 2.6.1.27
   2-Oxoglutarate + L-Tryptophan <-> L-Glutamate + Indolepyruvate  (cytosol)
   Genes: BCPNCO_02110 or BCPNCO_05295 or BCPNCO_08855 or BCPNCO_09390 or BCPNCO_12185
   KEGG R00684; MetaNetX MNXR104947

2. L-Phenylalanine:2-oxoglutarate aminotransferase, EC 2.6.1.1, 2.6.1.57, 2.6.1.27
   2-Oxoglutarate + L-Phenylalanine <-> L-Glutamate + Phenylpyruvate  (cytosol)
   Genes: BCPNCO_02110 or BCPNCO_05295 or BCPNCO_08855 or BCPNCO_09390 or BCPNCO_12185
   MetaNetX MNXR102631

3. 5-Hydroxy-L-tryptophan:2-oxoglutarate aminotransferase, EC 2.6.1.1, 2.6.1.57, 2.6.1.27
   2-Oxoglutarate + 5-Hydroxy-L-tryptophan <-> L-Glutamate + 5-Hydroxyindolepyruvate  (cytosol)
   Genes: BCPNCO_02110 or BCPNCO_05295 or BCPNCO_08855 or BCPNCO_09390 or BCPNCO_12185
   MetaNetX MNXR107675

4. Phenyllactate:NAD+ oxidoreductase, EC 1.1.1.110, 1.1.1.222
   NAD + PLCT <-> H+ + NADH + Phenylpyruvate  (cytosol)
   Genes: BCPNCO_08010 or BCPNCO_13810 or BCPNCO_15055
   MetaNetX MNXR106955

5. Phenyllactate:NADP+ oxidoreductase, EC 1.1.1.110, 1.1.1.222
   NADP + PLCT <-> H+ + NADPH + Phenylpyruvate  (cytosol)
   Genes: BCPNCO_08010 or BCPNCO_13810 or BCPNCO_15055
   MetaNetX MNXR106956

6. Indolelactate:NAD+ oxidoreductase, EC 1.1.1.110, 1.1.1.222
   NAD + Indolelactate <-> H+ + NADH + Indolepyruvate  (cytosol)
   Genes: BCPNCO_08010 or BCPNCO_13810 or BCPNCO_15055
   KEGG R01971; MetaNetX MNXR107253

7. Tryptamine:oxygen oxidoreductase(deaminating)(flavin-containing), EC 1.4.3.4, 1.4.3.9
   H2O + O2 + Tryptamine -> H2O2 + NH3 + Indoleacetaldehyde  (cytosol)
   Genes: BCPNCO_18240
   KEGG R02173; MetaNetX MNXR104952

8. Tyramine:oxygen oxidoreductase(deaminating)(flavin-containing), EC 1.4.3.4, 1.4.3.9
   H2O + O2 + Tyramine -> H2O2 + NH3 + 4-Hydroxyphenylacetaldehyde  (cytosol)
   Genes: BCPNCO_18240
   KEGG R02382; MetaNetX MNXR104996

9. Aminoacetone:oxygen oxidoreductase(deaminating)(flavin-containing), EC 1.4.3.4, 1.4.3.9
   H2O + O2 + Aminoacetone -> H2O2 + NH3 + 2-Oxopropanal  (cytosol)
   Genes: BCPNCO_18240
   KEGG R02529; MetaNetX MNXR95149

10. 4-[(1R)-2-Amino-1-hydroxyethyl]-1,2-benzenediol:oxygen oxidoreductase(deaminating)(flavin-containing), EC 1.4.3.4, 1.4.3.9
   H2O + O2 + Arterenol -> H2O2 + NH3 + 3,4-Dihydroxymandelaldehyde  (cytosol)
   Genes: BCPNCO_18240
   KEGG R02532; MetaNetX MNXR94988

11. Phenethylamine:oxygen oxidoreductase (deaminating), EC 1.4.3.4, 1.4.3.9
   H2O + O2 + Phenethylamine -> H2O2 + NH3 + alpha-Tolualdehyde  (cytosol)
   Genes: BCPNCO_18240
   KEGG R02613; MetaNetX MNXR102461

12. Phenylacetaldehyde:NAD+ oxidoreductase, EC 1.2.1.5
   H2O + NAD + alpha-Tolualdehyde <-> H+ + NADH + PACT  (cytosol)
   Genes: BCPNCO_18690
   KEGG R02536; MetaNetX MNXR95743

13. 5-Hydroxytryptamine:oxygen oxidoreductase(deaminating)(flavin-containing), EC 1.4.3.4, 1.4.3.9
   H2O + O2 + Serotonin -> H2O2 + NH3 + 5-Hydroxyindoleacetaldehyde  (cytosol)
   Genes: BCPNCO_18240
   KEGG R02908; MetaNetX MNXR95082

14. 4-[(1R)-1-Hydroxy-2-(methylamino)ethyl]-1,2-benzenediol:oxygen oxidoreductase(deaminating)(flavin-containing), EC 1.4.3.4, 1.4.3.9
   H2O + O2 + L-Adrenaline -> H2O2 + 3,4-Dihydroxymandelaldehyde + Methanamine  (cytosol)
   Genes: BCPNCO_18240
   KEGG R02919; MetaNetX MNXR107825

15. 4-hydroxyphenyllactate:NAD+ oxidoreductase, EC 1.1.1.110, 1.1.1.222
   NAD + HPL <-> H+ + NADH + p-hydroxyphenylpyruvate  (cytosol)
   Genes: BCPNCO_08010 or BCPNCO_13810 or BCPNCO_15055
   KEGG R03336; MetaNetX MNXR94842

16. (R)-3-(4-hydroxyphenyl)lactate:NAD+ 2-oxidoreductase, EC 1.1.1.110, 1.1.1.222
   NAD + (R)-3-(4-Hydroxyphenyl)lactate <-> H+ + NADH + p-hydroxyphenylpyruvate  (cytosol)
   Genes: BCPNCO_08010 or BCPNCO_13810 or BCPNCO_15055
   KEGG R03337; MetaNetX MNXR108103

17. 4-Hydroxyphenyllactate:NADP+ oxidoreductase, EC 1.1.1.110, 1.1.1.222
   NADP + HPL <-> H+ + NADPH + p-hydroxyphenylpyruvate  (cytosol)
   Genes: BCPNCO_08010 or BCPNCO_13810 or BCPNCO_15055
   KEGG R03338; MetaNetX MNXR108104

18. (R)-3-(4-hydroxyphenyl)lactate:NADP+ 2-oxidoreductase, EC 1.1.1.110, 1.1.1.222
   NADP + (R)-3-(4-Hydroxyphenyl)lactate <-> H+ + NADPH + p-hydroxyphenylpyruvate  (cytosol)
   Genes: BCPNCO_08010 or BCPNCO_13810 or BCPNCO_15055
   KEGG R03339; MetaNetX MNXR108105

19. N-Acetylputrescine:oxygen oxidoreductase(deaminating)(flavin-containing), EC 1.4.3.4, 1.4.3.9
   H2O + O2 + N-Acetylputrescine -> H2O2 + NH3 + N4-Acetylaminobutanal  (cytosol)
   Genes: BCPNCO_18240
   KEGG R04025; MetaNetX MNXR95900

20. 4-(2-Aminoethyl)-1,2-benzenediol:oxygen oxidoreductase(deaminating)(flavin-containing), EC 1.4.3.4, 1.4.3.9
   H2O + O2 + Dopamine -> H2O2 + NH3 + Protocatechuatealdehyde  (cytosol)
   Genes: BCPNCO_18240
   KEGG R04300; MetaNetX MNXR94989

21. N-Methylhistamine:oxygen oxidoreductase (deaminating) (copper-containing), EC 1.4.3.4, 1.4.3.9
   H2O + O2 + 3-Methylhistamine -> H2O2 + NH3 + Methylimidazoleacetaldehyde  (cytosol)
   Genes: BCPNCO_18240
   KEGG R04674; MetaNetX MNXR109037

22. 3-Methoxytyramine:oxygen oxidoreductase (deaminating) (copper-containing), EC 1.4.3.4, 1.4.3.9
   H2O + O2 + 3-Methoxytyramine -> H2O2 + NH3 + 3-Methoxy-4-hydroxyphenylacetaldehyde  (cytosol)
   Genes: BCPNCO_18240
   KEGG R04890; MetaNetX MNXR94931

23. L-Normetanephrine:oxygen oxidoreductase (deaminating) (copper-containing), EC 1.4.3.4, 1.4.3.9
   H2O + O2 + L-Normetanephrine -> H2O2 + NH3 + 3-Methoxy-4-hydroxyphenylglycolaldehyde  (cytosol)
   Genes: BCPNCO_18240
   KEGG R04893; MetaNetX MNXR109198

24. L-Metanephrine:oxygen oxidoreductase (deaminating) (flavin-containing), EC 1.4.3.4, 1.4.3.9
   H2O + O2 + L-Metanephrine -> H2O2 + Methanamine + 3-Methoxy-4-hydroxyphenylglycolaldehyde  (cytosol)
   Genes: BCPNCO_18240
   KEGG R04894; MetaNetX MNXR109199

25. 3-Hydroxykynurenamine:oxygen oxidoreductase(deaminating)(flavin-containing), EC 1.4.3.4, 1.4.3.9
   O2 + 3-Hydroxykynurenamine -> H2O2 + NH3 + Quinoline-4,8-diol  (cytosol)
   Genes: BCPNCO_18240
   KEGG R04907; MetaNetX MNXR94907

26. 5-Hydroxykynurenamine:oxygen oxidoreductase(deaminating)(flavin-containing), EC 1.4.3.4, 1.4.3.9
   O2 + 5-Hydroxykynurenamine -> H2O2 + NH3 + Quinoline-4,6-diol  (cytosol)
   Genes: BCPNCO_18240

27. didemethylcitalopram:oxygen oxidoreductase(deaminating)(flavin-containing), EC 1.4.3.4, 1.4.3.9
   H2O + O2 + Didemethylcitalopram -> H2O2 + NH3 + Citalopram aldehyde  (cytosol)
   Genes: BCPNCO_18240
   KEGG R08348; MetaNetX MNXR97217

28. Citalopram:oxygen oxidoreductase(deaminating)(flavin-containing), EC 1.4.3.4, 1.4.3.9
   H2O + O2 + Citalopram -> H2O2 + Citalopram aldehyde + (CH3)2NH  (cytosol)
   Genes: BCPNCO_18240
   KEGG R08346; MetaNetX MNXR111897

29. Demethylcitalopram:oxygen oxidoreductase(deaminating)(flavin-containing), EC 1.4.3.4, 1.4.3.9
   H2O + O2 + Demethylcitalopram -> H2O2 + Methanamine + Citalopram aldehyde  (cytosol)
   Genes: BCPNCO_18240
   KEGG R08347; MetaNetX MNXR111898

Genes: BCPNCO_02110, BCPNCO_05295, BCPNCO_08855, BCPNCO_09390, BCPNCO_12185, BCPNCO_08010, BCPNCO_13810, BCPNCO_15055, BCPNCO_18240, BCPNCO_18690

Subsystem: L-phenylalanine degradation IV (mammalian, via side chain)